Cardiolipin Biosynthesis CL(i-14:0/16:0/25:0/a-25:0) (PW321371)

Organism: Mus musculus
Category: Metabolic
Propagated by homology from PW237509

Description
Cardiolipin (CL) is an important component of the inner mitochondrial membrane where it constitutes about 20% of the total lipid composition. It is essential for the optimal function of numerous enzymes that are involved in mitochondrial energy metabolism (Wikipedia). Cardiolipin biosynthesis occurs mainly in the mitochondria, but there also exists an alternative synthesis route for CDP-diacylglycerol that takes place in the endoplasmic reticulum. This second route may supplement this pathway. All membrane-localized enzymes are coloured dark green in the image. First, dihydroxyacetone phosphate (or glycerone phosphate) from glycolysis is used by the cytosolic enzyme glycerol-3-phosphate dehydrogenase [NAD(+)] to synthesize sn-glycerol 3-phosphate. Second, the mitochondrial outer membrane enzyme glycerol-3-phosphate acyltransferase esterifies an acyl-group to the sn-1 position of sn-glycerol 3-phosphate to form 1-acyl-sn-glycerol 3-phosphate (lysophosphatidic acid or LPA). Third, the enzyme 1-acyl-sn-glycerol-3-phosphate acyltransferase converts LPA into phosphatidic acid (PA or 1,2-diacyl-sn-glycerol 3-phosphate) by esterifying an acyl-group to the sn-2 position of the glycerol backbone. PA is then transferred to the inner mitochondrial membrane to continue cardiolipin synthesis. Fourth, magnesium-dependent phosphatidate cytidylyltransferase catalyzes the conversion of PA into CDP-diacylglycerol. Fifth, CDP-diacylglycerol--glycerol-3-phosphate 3-phosphatidyltransferase synthesizes phosphatidylglycerophosphate (PGP). Sixth, phosphatidylglycerophosphatase and protein-tyrosine phosphatase dephosphorylates PGP to form phosphatidylglycerol (PG). Last, cardiolipin synthase catalyzes the synthesis of cardiolipin by transferring a phosphatidyl group from a second CDP-diacylglycerol to PG. It requires a divalent metal cation cofactor.

Proteins
Glycerol-3-phosphate dehydrogenase [NAD(+)], cytoplasmic (Gpd1, P13707); Glycerol-3-phosphate dehydrogenase [NAD(+)], cytoplasmic (Gpd1, Q5DTS5); 1-Acyl-sn-glycerol-3-phosphate acyltransferase epsilon (Agpat5, Q9D1E8); 1-acyl-sn-glycerol-3-phosphate acyltransferase epsilon (Agpat5, Q8CGN6); Phosphatidate cytidylyltransferase 2 (Cds2, Q99L43); Phosphatidate cytidylyltransferase 2 (Cds2, Q6NSU1); CDP-diacylglycerol--glycerol-3-phosphate 3-phosphatidyltransferase, mitochondrial (Pgs1, Q8BHF7); CDP-diacylglycerol--glycerol-3-phosphate 3-phosphatidyltransferase, mitochondrial (Pgs1, Q8R4R7); Phosphatidylglycerophosphatase and protein-tyrosine phosphatase 1 (Ptpmt1, Q66GT5); Phosphatidylglycerophosphatase and protein-tyrosine phosphatase 1 (Ptpmt1, Q9D622); Glycerol-3-phosphate acyltransferase; Cardiolipin synthase

Genes in the diagram
Gpam, Crls1

Metabolites
Coenzyme A; Cytidine monophosphate; Cytidine triphosphate; Dihydroxyacetone phosphate; Glycerol 3-phosphate; Hydrogen Ion; Isotetradecanoyl-CoA; LysoPA(i-14:0/0:0); NAD; NADH; PG(16:0/16:0); Phosphate; Pyrophosphate; Water

Reactions among these elements
1. Dihydroxyacetone phosphate + NADH => Glycerol 3-phosphate + NAD; enzyme: Glycerol-3-phosphate dehydrogenase [NAD(+)], cytoplasmic (Gpd1)
2. Isotetradecanoyl-CoA + Glycerol 3-phosphate => Coenzyme A + LysoPA(i-14:0/0:0); enzyme: Glycerol-3-phosphate acyltransferase